SRR22360832_bin.9 (ParkinsonLab/Chicken_microbiome): PWY-8440
Organism: an organism or community that the file does not name
11 reactions and 2 genes.
The model file names no subsystems; reactions are grouped by the subsystem or pathway that their identifiers have in BiGG, VMH, KEGG or MetaCyc, so a group may be only a fragment of its pathway.

1. Adenosine:phosphate alpha-D-ribosyltransferase (rxn01138_c0), EC 2.4.2.1
   Phosphate + Adenosine <=> Adenine + Ribose 1-phosphate  (cytosol)
   Genes: k141_229687_11223_11918

2. Deoxyadenosine:orthophosphate ribosyltransferase (rxn01859_c0), EC 2.4.2.1
   Phosphate + Deoxyadenosine <=> Adenine + deoxyribose-1-phosphate  (cytosol)
   Genes: k141_229687_11223_11918

3. Deoxyguanosine:orthophosphate ribosyltransferase (rxn01446_c0), EC 2.4.2.2, 2.4.2.4
   Phosphate + Deoxyguanosine <=> Guanine + deoxyribose-1-phosphate  (cytosol)
   Genes: k141_229687_11223_11918 or k141_233268_3814_4995

4. guanosine:phosphate alpha-D-ribosyltransferase (rxn01548_c0), EC 2.4.2.1
   Phosphate + Guanosine <=> Ribose 1-phosphate + Guanine  (cytosol)
   Genes: k141_229687_11223_11918

5. inosine:phosphate alpha-D-ribosyltransferase (rxn01358_c0), EC 2.4.2.1
   Phosphate + Inosine <=> Ribose 1-phosphate + HYXN  (cytosol)
   Genes: k141_229687_11223_11918

6. Deoxyinosine:orthophosphate ribosyltransferase (rxn01985_c0), EC 2.4.2.2, 2.4.2.4
   Phosphate + Deoxyinosine <=> HYXN + deoxyribose-1-phosphate  (cytosol)
   Genes: k141_229687_11223_11918 or k141_233268_3814_4995

7. deoxyuridine:orthophosphate 2-deoxy-D-ribosyltransferase (rxn01799_c0), EC 2.4.2.2, 2.4.2.4
   Phosphate + Deoxyuridine <=> deoxyribose-1-phosphate + Uracil  (cytosol)
   Genes: k141_229687_11223_11918 or k141_233268_3814_4995

8. purine-nucleoside:phosphate ribosyltransferase (rxn01684_c0), EC 2.4.2.1
   Phosphate + Nebularine <=> Ribose 1-phosphate + Purine  (cytosol)
   Genes: k141_229687_11223_11918

9. N-Ribosylnicotinamide:orthophosphate ribosyltransferase (rxn01646_c0), EC 2.4.2.1
   Phosphate + N-Ribosylnicotinamide => H+ + Ribose 1-phosphate + Nicotinamide  (cytosol)
   Genes: k141_229687_11223_11918

10. Nicotinate D-ribonucleoside:orthophosphate ribosyltransferase (rxn01647_c0), EC 2.4.2.1
   Phosphate + Nicotinate D-ribonucleoside => H+ + Ribose 1-phosphate + Niacin  (cytosol)
   Genes: k141_229687_11223_11918

11. Xanthosine:orthophosphate ribosyltransferase (rxn01649_c0), EC 2.4.2.1
   Phosphate + Xanthosine => Ribose 1-phosphate + XAN  (cytosol)
   Genes: k141_229687_11223_11918